One subsystem of Model Exported from COBRA Toolbox (Ampholyt/ppa-yli-comparison), a genome-scale metabolic model of Yarrowia lipolytica CLIB122: 13 reactions and 14 genes.

1. porphobilinogen synthase
   2 5-aminolevulinate => H+_p+1 + 2 H2O + porphobilinogen  (cytoplasm)
   Genes: YALI0F20790g

2. coproporphyrinogen oxidase (O2 required)
   2 H+_p+1 + oxygen + coproporphyrinogen III => 2 H2O + 2 carbon dioxide + protoporphyrinogen  (cytoplasm)
   Genes: YALI0E29975g

3. uroporphyrinogen decarboxylase (uroporphyrinogen III)
   4 H+_p+1 + uroporphyrinogen III => 4 carbon dioxide + coproporphyrinogen III  (cytoplasm)
   Genes: YALI0C01716g

4. hydroxymethylbilane synthase
   H2O + 4 porphobilinogen => 4 ammonium + preuroporphyrinogen  (cytoplasm)
   Genes: YALI0F26609g

5. uroporphyrinogen-III synthase
   preuroporphyrinogen => H2O + uroporphyrinogen III  (cytoplasm)
   Genes: YALI0F09449g

6. uroporphyrinogen methyltransferase
   2 S-adenosyl-L-methionine + uroporphyrinogen III => H+_p+1 + 2 S-adenosyl-L-homocysteine + precorrin-2  (cytoplasm)
   Genes: YALI0A01133g

7. sirohydrochlorin dehydrogenase
   NAD + precorrin-2 => H+_p+1 + NADH + sirohydrochlorin  (cytoplasm)
   Genes: YALI0E11385g

8. sirohydrochlorin ferrochetalase
   sirohydrochlorin + iron => 3 H+_p+1 + siroheme  (cytoplasm)
   Genes: YALI0E11385g

9. protoporphyrinogen oxidase
   3 oxygen + 2 protoporphyrinogen => 6 H2O + 2 protoporphyrin  (cytoplasm)
   Genes: YALI0D23331g

10. ferrochelatase
   iron + protoporphyrin => 2 H+_p+1 + ferroheme b  (cytoplasm)
   Genes: YALI0F19470g

11. 5-aminolevulinate synthase
   H+_p+1 + L-glycine + succinyl-CoA => carbon dioxide + coenzyme A + 5-aminolevulinate  (cytoplasm)
   Genes: YALI0C06083g

12. Heme O synthase
   H2O + ferroheme b + farnesyl diphosphate => diphosphate + heme o  (cytoplasm)
   Genes: YALI0F23727g

13. heme O monooxygenase
   NADH + oxygen + heme o => H2O + NAD + heme a  (cytoplasm)
   Genes: YALI0B14839g and YALI0F24651g and YALI0B02222g

Genes: YALI0C06083g, YALI0E29975g, YALI0F19470g, YALI0B14839g, YALI0F24651g, YALI0B02222g, YALI0F23727g, YALI0F26609g, YALI0F20790g, YALI0D23331g, YALI0E11385g, YALI0C01716g, YALI0A01133g, YALI0F09449g

Subsystem: Porphyrin and chlorophyll metabolism